Nucleotide metabolism - Candidatus Amoebophilus asiaticus
KEGG pathway aas01232
Organism: Candidatus Amoebophilus asiaticus (Prokaryotes > Bacteria > Bacteroidota > Amoebophilus)
Genes are placed on KEGG's reference pathway by orthology. The organism may not use every step.
Class: Pathway map

Deoxyribonucleotide biosynthesis, ADP/GDP/CDP/UDP => dATP/dGTP/dCTP/dUTP (module M00053, complete in this genome)
1) ADP => dADP. dADP + Thioredoxin disulfide + H2O <=> Thioredoxin + ADP (R02017, EC 1.17.4.1). Catalysed by ribonucleoside-diphosphate reductase alpha chain: Aasi_0536; ribonucleoside-diphosphate reductase beta chain: Aasi_0535.
2) dADP <=> dATP. ATP + dADP <=> ADP + dATP (R01137, EC 2.7.4.6). Catalysed by nucleoside-diphosphate kinase: Aasi_0474.
3) New starting compound: GDP => dGDP. dGDP + Thioredoxin disulfide + H2O <=> GDP + Thioredoxin (R02019, EC 1.17.4.1). Catalysed by ribonucleoside-diphosphate reductase alpha chain: Aasi_0536; ribonucleoside-diphosphate reductase beta chain: Aasi_0535.
4) dGDP <=> dGTP. ATP + dGDP <=> ADP + dGTP (R01857, EC 2.7.4.6). Catalysed by nucleoside-diphosphate kinase: Aasi_0474.
5) New starting compound: CDP => dCDP. dCDP + Thioredoxin disulfide + H2O <=> Thioredoxin + CDP (R02024, EC 1.17.4.1). Catalysed by ribonucleoside-diphosphate reductase alpha chain: Aasi_0536; ribonucleoside-diphosphate reductase beta chain: Aasi_0535.
6) dCDP <=> dCTP. ATP + dCDP <=> ADP + dCTP (R02326, EC 2.7.4.6). Catalysed by nucleoside-diphosphate kinase: Aasi_0474.
7) New starting compound: UDP <=> dUDP. dUDP + Thioredoxin disulfide + H2O <=> Thioredoxin + UDP (R02018, EC 1.17.4.1). Catalysed by ribonucleoside-diphosphate reductase alpha chain: Aasi_0536; ribonucleoside-diphosphate reductase beta chain: Aasi_0535.
8) dUDP <=> dUTP. ATP + dUDP <=> ADP + dUTP (R02331, EC 2.7.4.6). Catalysed by nucleoside-diphosphate kinase: Aasi_0474.

Pyrimidine deoxyribonucleotide biosynthesis, UDP => dTTP (module M00938, partly present)
1) UDP <=> dUDP. Reaction R02018 (Aasi_0536, Aasi_0535), as in step 7 of module M00053.
2) dUDP <=> dUTP. Reaction R02331 (Aasi_0474), as in step 8 of module M00053.
3) dUTP => dUMP. dUTP + H2O <=> dUMP + Diphosphate (R02100, EC 3.6.1.23). Catalysed by dUTP diphosphatase: Aasi_0076.
4) dUMP => dTMP. dUMP + 5,10-Methylenetetrahydrofolate <=> Dihydrofolate + dTMP (R02101, EC 2.1.1.45). Catalysed by thymidylate synthase: Aasi_1410.
5) dTMP => dTDP. Reaction R02094. No gene is listed for this step.
6) dTDP <=> dTTP. ATP + dTDP <=> ADP + dTTP (R02093, EC 2.7.4.6). Catalysed by nucleoside-diphosphate kinase: Aasi_0474.

Adenine ribonucleotide biosynthesis, IMP => ADP,ATP (module M00049, partly present)
1) IMP => N6-(1,2-Dicarboxyethyl)-AMP. Reaction R01135. No gene is listed for this step.
2) N6-(1,2-Dicarboxyethyl)-AMP => AMP. Reaction R01083. No gene is listed for this step.
3) AMP <=> ADP. ATP + AMP <=> 2 ADP (R00127, EC 2.7.4.3). Catalysed by adenylate kinase: Aasi_0266.
4) ADP <=> ATP. ATP + NDP <=> ADP + Nucleoside triphosphate (R00331, EC 2.7.4.6). Catalysed by nucleoside-diphosphate kinase: Aasi_0474.

Further reactions
  Adenosine => Inosine. Adenosine + H2O <=> Inosine + Ammonia (R01560, EC 3.5.4.4). Catalysed by purine-nucleoside/S-methyl-5'-thioadenosine phosphorylase / adenosine deaminase: Aasi_1128.
  Inosine <=> Hypoxanthine. Inosine + Orthophosphate <=> Hypoxanthine + alpha-D-Ribose 1-phosphate (R01863, EC 2.4.2.1). Catalysed by purine-nucleoside/S-methyl-5'-thioadenosine phosphorylase / adenosine deaminase: Aasi_1128.
  GDP <=> GTP. ATP + GDP <=> ADP + GTP (R00330, EC 2.7.4.6). Catalysed by nucleoside-diphosphate kinase: Aasi_0474.
  UDP <=> UTP. ATP + UDP <=> ADP + UTP (R00156, EC 2.7.4.6). Catalysed by nucleoside-diphosphate kinase: Aasi_0474.
  CTP <=> CDP. ATP + CDP <=> ADP + CTP (R00570, EC 2.7.4.6). Catalysed by nucleoside-diphosphate kinase: Aasi_0474.
  Guanosine <=> Guanine. Guanosine + Orthophosphate <=> Guanine + alpha-D-Ribose 1-phosphate (R02147, EC 2.4.2.1). Catalysed by purine-nucleoside/S-methyl-5'-thioadenosine phosphorylase / adenosine deaminase: Aasi_1128.
  dCMP => dUMP. dCMP + H2O <=> dUMP + Ammonia (R01663, EC 3.5.4.12). Catalysed by dCMP deaminase: Aasi_1340.
  Adenosine <=> Adenine. Adenosine + Orthophosphate <=> Adenine + alpha-D-Ribose 1-phosphate (R01561, EC 2.4.2.1). Catalysed by purine-nucleoside/S-methyl-5'-thioadenosine phosphorylase / adenosine deaminase: Aasi_1128.
  XTP => Xanthosine 5'-phosphate. XTP + H2O <=> Xanthosine 5'-phosphate + Diphosphate (R02720, EC 3.6.1.66). Catalysed by XTP/dITP diphosphohydrolase: Aasi_0606.
  dIDP <=> dITP. ATP + dIDP <=> ADP + dITP (R03530, EC 2.7.4.6). Catalysed by nucleoside-diphosphate kinase: Aasi_0474.
  dITP => 2'-Deoxyinosine 5'-phosphate. dITP + H2O <=> 2'-Deoxyinosine 5'-phosphate + Diphosphate (R03531, EC 3.6.1.66). Catalysed by XTP/dITP diphosphohydrolase: Aasi_0606.
  IDP <=> ITP. ATP + IDP <=> ADP + ITP (R00722, EC 2.7.4.6). Catalysed by nucleoside-diphosphate kinase: Aasi_0474.
  dAMP <=> dADP. ATP + dAMP <=> ADP + dADP (R01547, EC 2.7.4.3). Catalysed by adenylate kinase: Aasi_0266.

Modules complete in this genome
  Deoxyribonucleotide biosynthesis, ADP/GDP/CDP/UDP => dATP/dGTP/dCTP/dUTP (M00053)
